Murein Biosynthesis in Pseudomonas putida KT2440
Subsystem of m9-EX_glc_e:7.44Context_Model (extrevaro/e-merlin), a genome-scale metabolic model of Pseudomonas putida KT2440. It holds 14 reactions and 11 genes.
The model file names no subsystems; reactions are grouped by the subsystem or pathway that their identifiers have in BiGG, VMH, KEGG or MetaCyc, so a group may be only a fragment of its pathway.

- H2O + Two linked disacharide pentapeptide and tripeptide murein units (uncrosslinked, middle of chain) → D-Alanine + Two linked disacharide tetrapeptide and tripeptide murein units (uncrosslinked, middle of chain) in the periplasm. Murein D,D-carboxypeptidase (murein5p3p) (periplasm) (EC 3.4.16.4), encoded by PP_2098 or PP_4803.
- H2O + Two linked disacharide tetrapeptide and tripeptide murein units (uncrosslinked, middle of chain) → D-Alanine + Two linked disacharide tripeptide murein units (uncrosslinked, middle of chain) in the periplasm. Murein L,D-carboxypeptidase (murein4p3p) (periplasm) (EC 3.4.17.13), no gene assigned.
- 2 Undecaprenyl-diphospho-N-acetylmuramoyl-(N-acetylglucosamine)-L-ala-D-glu-meso-2,6-diaminopimeloyl-D-ala-D-ala [cytosol] → 2 H+ [cytosol] + Two linked disacharide pentapeptide murein units (uncrosslinked, middle of chain) [periplasm] + 2 Undecaprenyl diphosphate [cytosol]. Murein polymerizing transglycosylase, encoded by (PP_0572 and PP_0601 and PP_1336) or (PP_0601 and PP_1336 and PP_4683) or (PP_0601 and PP_1336 and PP_5084) or (PP_0601 and PP_1336 and PP_5107).
- Two linked disacharide pentapeptide murein units (uncrosslinked, middle of chain) → D-Alanine + Two disacharide linked murein units, pentapeptide crosslinked tetrapeptide (A2pm->D-ala) (middle of chain) in the periplasm. Murein crosslinking transpeptidase 1A:(A2pm->D-ala) (periplasm), encoded by PP_1331 or PP_3741 or PP_4683 or PP_4807 or PP_5084.
- H2O + Two disacharide linked murein units, pentapeptide crosslinked tetrapeptide (A2pm->D-ala) (middle of chain) → D-Alanine + Two disacharide linked murein units, tetrapeptide corsslinked tetrapeptide (A2pm->D-ala) (middle of chain) in the periplasm. Murein D,D-carboxypeptidase (murein5px4p) (periplasm) (EC 3.4.16.4), encoded by PP_2098 or PP_4803.
- H2O + Two disacharide linked murein units, pentapeptide crosslinked tetrapeptide (A2pm->D-ala) (middle of chain) → D-Alanyl-D-alanine + Two disacharide linked murein units, tripeptide crosslinked tetrapeptide (A2pm->D-ala) (middle of chain) in the periplasm. Murein L,D-carboxypeptidase (murein5px4p) (periplasm) (EC 3.4.17.13), no gene assigned.
- Two linked disacharide pentapeptide murein units (uncrosslinked, middle of chain) → D-Alanyl-D-alanine + Two disacharide linked murein units, pentapeptide corsslinked tripeptide (A2pm->A2pm) (middle of chain) in the periplasm. Murein crosslinking transpeptidase 1B:(A2pm->A2pm) (periplasm), encoded by PP_4683 or PP_5084.
- H2O + Two disacharide linked murein units, pentapeptide corsslinked tripeptide (A2pm->A2pm) (middle of chain) → D-Alanyl-D-alanine + Two disacharide linked murein units, tripeptide crosslinked tripeptide (A2pm->A2pm) (middle of chain) in the periplasm. Murein L,D-carboxypeptidase (murein5px3p) (periplasm) (EC 3.4.17.13), no gene assigned.
- H2O + Two linked disacharide pentapeptide murein units (uncrosslinked, middle of chain) → D-Alanine + Two linked disacharide pentapeptide and tetrapeptide murein units (uncrosslinked, middle of chain) in the periplasm. Murein D,D-carboxypeptidase (murein5p5p) (periplasm) (EC 3.4.16.4), encoded by PP_2098 or PP_4803.
- H2O + Two linked disacharide pentapeptide and tetrapeptide murein units (uncrosslinked, middle of chain) → D-Alanine + Two linked disacharide tetrapeptide murein units (uncrosslinked, middle of chain) in the periplasm. Murein D,D-carboxypeptidase (murein5p4p) (periplasm) (EC 3.4.16.4), encoded by PP_2098 or PP_4803.
- H2O + Two linked disacharide tetrapeptide murein units (uncrosslinked, middle of chain) → D-Alanine + Two linked disacharide tetrapeptide and tripeptide murein units (uncrosslinked, middle of chain) in the periplasm. Murein L,D-carboxypeptidase (murein4p4p) (periplasm) (EC 3.4.17.13), no gene assigned.
- Two linked disacharide pentapeptide murein units (uncrosslinked, middle of chain) [periplasm] + Undecaprenyl-diphospho-N-acetylmuramoyl-(N-acetylglucosamine)-L-ala-D-glu-meso-2,6-diaminopimeloyl-D-ala-D-ala [cytosol] → H+ [cytosol] + Three linked disacharide pentapeptide murein units (uncrosslinked, middle of chain) [periplasm] + Undecaprenyl diphosphate [cytosol]. Murein polymerizing transglycosylase 2 (three linked units), encoded by (PP_0572 and PP_0601 and PP_1336) or (PP_0601 and PP_1336 and PP_4683) or (PP_0601 and PP_1336 and PP_5084) or (PP_0601 and PP_1336 and PP_5107).
- Three linked disacharide pentapeptide murein units (uncrosslinked, middle of chain) → 2 D-Alanine + Three disacharide linked murein units (pentapeptide crosslinked tetrapeptide (A2pm->D-ala) tetrapeptide corsslinked tetrapeptide (A2pm->D-ala)) (middle of chain) in the periplasm. Murein crosslinking transpeptidase 1A:(A2pm->D-ala) (periplasm), encoded by PP_1331 or PP_3741 or PP_4683 or PP_5084.
- H2O + Three disacharide linked murein units (pentapeptide crosslinked tetrapeptide (A2pm->D-ala) tetrapeptide corsslinked tetrapeptide (A2pm->D-ala)) (middle of chain) → D-Alanine + Three disacharide linked murein units (tetrapeptide crosslinked tetrapeptide (A2pm->D-ala) & tetrapeptide corsslinked tetrapeptide (A2pm->D-ala)) (middle of chain) in the periplasm. Murein D,D-carboxypeptidase (murein5px4px4p) (periplasm) (EC 3.4.16.4), encoded by PP_2098 or PP_4803.

Genes: PP_1331, PP_3741, PP_4683, PP_4807, PP_5084, PP_2098, PP_4803, PP_0572, PP_0601, PP_1336, PP_5107